A KEGG organism pathway
Organism: Enterobacter hormaechei subsp. xiangfangensis 34399 (Prokaryotes > Bacteria > Enterobacteria > Enterobacter)
Genes are placed on KEGG's reference pathway by orthology. The organism may not use every step.

[Reactions]
* L-Selenocysteine => L-Alanine + Hydrogen selenide. L-Selenocysteine + Reduced acceptor <=> Hydrogen selenide + L-Alanine + Acceptor (R03599, EC 4.4.1.16). Catalysed by cysteine desulfurase / selenocysteine lyase: LI66_09375.
* Hydrogen selenide => Selenophosphoric acid. ATP + Hydrogen selenide + H2O <=> AMP + Selenophosphoric acid + Orthophosphate (R03595, EC 2.7.9.3). Catalysed by selenide, water dikinase: LI66_08935.
* L-Seryl-tRNA(Sec) + Selenophosphoric acid => L-Selenocysteinyl-tRNA(Sec). L-Seryl-tRNA(Sec) + Selenophosphoric acid <=> L-Selenocysteinyl-tRNA(Sec) + Orthophosphate (R08219, EC 2.9.1.1). Catalysed by L-seryl-tRNA(Ser) seleniumtransferase: LI66_02435, LI66_21955.
* Selenate => Adenylyl selenate. ATP + Selenate <=> Diphosphate + Adenylyl selenate (R04929, EC 2.7.7.4). Catalysed by sulfate adenylyltransferase subunit 1: cysN (LI66_17860); sulfate adenylyltransferase subunit 2: LI66_17865.
* Se-Methyl-L-selenocysteine => Methaneselenol. Se-Methyl-L-selenocysteine + H2O <=> Pyruvate + Ammonia + Methaneselenol (R09366, EC 4.4.1.1). Catalysed by cystathionine gamma-lyase: LI66_09400.
* L-Selenocysteine => L-Selenocystathionine. O-Phosphorylhomoserine + L-Selenocysteine <=> L-Selenocystathionine + Orthophosphate (R04944, EC 2.5.1.48). Catalysed by cystathionine gamma-synthase: LI66_22200.
* L-Selenocystathionine => Selenohomocysteine. L-Selenocystathionine + H2O <=> Selenohomocysteine + Ammonia + Pyruvate (R04941, EC 4.4.1.13). Catalysed by cysteine-S-conjugate beta-lyase: LI66_18995; cysteine-S-conjugate beta-lyase: LI66_09740, LI66_19780.
* Selenohomocysteine => L-Selenomethionine. Selenohomocysteine + 5-Methyltetrahydropteroyltri-L-glutamate <=> L-Selenomethionine + Tetrahydropteroyltri-L-glutamate (R09365, EC 2.1.1.13, 2.1.1.14). Catalysed by 5-methyltetrahydrofolate--homocysteine methyltransferase: metH (LI66_01410); 5-methyltetrahydropteroyltriglutamate--homocysteine methyltransferase: LI66_01020, LI66_10385.
* L-Selenomethionine => Methaneselenol. L-Selenomethionine + H2O <=> Methaneselenol + Ammonia + 2-Oxobutanoate (R04770, EC 4.4.1.1). Catalysed by cystathionine gamma-lyase: LI66_09400.
* L-Selenomethionine => Selenomethionyl-tRNA(Met). ATP + L-Selenomethionine + tRNA(Met) <=> AMP + Diphosphate + Selenomethionyl-tRNA(Met) (R04773, EC 6.1.1.10). Catalysed by methionyl-tRNA synthetase: metG (LI66_14780).
* L-Selenocysteine => L-Selenocystathionine. O-Succinyl-L-homoserine + L-Selenocysteine <=> L-Selenocystathionine + Succinate (R04946, EC 2.5.1.48). Catalysed by cystathionine gamma-synthase: LI66_22200.
* Selenate => Selenite. Selenite + H2O + Ferricytochrome c <=> Selenate + Ferrocytochrome c (R07229, EC 1.97.1.9). Catalysed by Tat-targeted selenate reductase subunit YnfE: LI66_10050.
* Selenite => Hydrogen selenide. Hydrogen selenide + 3 NADP+ + 3 H2O <=> Selenite + 3 NADPH + 5 H+ (R03596, EC 1.8.1.9). Catalysed by thioredoxin reductase (NADPH): LI66_07425.
* Methylselenic acid => Methaneselenol. 2 NADPH + 2 H+ + Methylselenic acid <=> 2 NADP+ + 2 H2O + Methaneselenol (R09372, EC 1.8.1.9). Catalysed by thioredoxin reductase (NADPH): LI66_07425.

Name of this pathway: Selenocompound metabolism - Enterobacter hormaechei subsp. xiangfangensis 34399
KEGG pathway eclx00450
Class: Metabolism > Metabolism of other amino acids
